Thiamine metabolism in Salmonella enterica subsp enterica serovar Stanley str 06 0538
Subsystem of AGORA2 Salmonella enterica subsp enterica serovar Stanley str 06 0538, a genome-scale metabolic model of Salmonella enterica subsp enterica serovar Stanley str 06 0538, version 2.01. It holds 15 reactions and 21 genes.

- 5-amino-1-(5-phospho-D-ribosyl)imidazole + H2O => 4-Amino-5-hydroxymethyl-2-methylpyrimidine + glycolaldehyde + 0.5 O2 + phosphate in the cytosol. 4-amino-5-hydroxymethyl-2-methylpyrimidine synthetase, encoded by L096_RS0101310.
- 4-Amino-5-hydroxymethyl-2-methylpyrimidine + ATP => 4-Amino-2-methyl-5-phosphomethylpyrimidine + ADP + H+ in the cytosol. hydroxymethylpyrimidine kinase (ATP) (EC 2.7.1.49), encoded by L096_RS0108190.
- 4-Amino-2-methyl-5-phosphomethylpyrimidine + ATP => 2-Methyl-4-amino-5-hydroxymethylpyrimidine diphosphate + ADP in the cytosol. phosphomethylpyrimidine kinase (EC 2.7.4.7), encoded by 1328332.3.1660_18.peg.
- 2-Methyl-4-amino-5-hydroxymethylpyrimidine diphosphate + 4-Methyl-5-(2-phosphoethyl)-thiazole + H+ => Diphosphate + Thiamin monophosphate in the cytosol. thiamine-phosphate diphosphorylase (EC 2.5.1.3), encoded by L096_RS0101305.
- H2O + Thiamin monophosphate => phosphate + Thiamin in the cytosol. Thiamin Phosphatase (EC 3.1.3.1, 3.1.3.100, 3.1.3.2), encoded by WP_000830106.1.
- ATP + Thiamin => ADP + H+ + Thiamin monophosphate in the cytosol. thiamine kinase (EC 2.7.1.89), encoded by WP_001257320.1 or L096_RS0120495.
- ATP + Thiamin monophosphate => ADP + Thiamine diphosphate in the cytosol. thiamine-phosphate kinase (EC 2.7.4.16), encoded by WP_000752137.1 or L096_RS0102455.
- 2-Methyl-4-amino-5-hydroxymethylpyrimidine diphosphate + 4-Methyl-5-[2-(phosphonooxy)ethyl]-1,3-thiazole-2-carboxylate + 2 H+ <=> CO2 + Diphosphate + Thiamin monophosphate in the cytosol. Thiamine-phosphate diphosphorylase, encoded by 1328332.3.272_5.peg.
- H2O + Thiamin => 4-Amino-5-hydroxymethyl-2-methylpyrimidine + 4-Methyl-5-(2-hydroxyethyl)-thiazole + H+ in the cytosol. thiaminase (EC 3.5.99.2), encoded by L096_RS0104705 or WP_001237059.1.
- 4-Methyl-5-(2-hydroxyethyl)-thiazole + ATP => 4-Methyl-5-(2-phosphoethyl)-thiazole + ADP + H+ in the cytosol. hydroxyethylthiazole kinase (EC 2.7.1.50), encoded by WP_001523544.1 or L096_RS0108185.
- 5-amino-1-(5-phospho-D-ribosyl)imidazole + H2O + NAD+ => 4-Amino-2-methyl-5-phosphomethylpyrimidine + 2 Formate + 3 H+ + NADH in the cytosol. 4-amino-2-methyl-5-phosphomethylpyrimidine synthetase, no gene assigned.
- 5-amino-1-(5-phospho-D-ribosyl)imidazole + S-Adenosyl-L-methionine => 4-Amino-2-methyl-5-phosphomethylpyrimidine + carbon monoxide + 5-Deoxyadenosine + Formate + 2 H+ + L-methionine in the cytosol. 4-amino-2-methyl-5-phosphomethylpyrimidine synthetase, encoded by 1328332.3.273_16.peg.
- Adenylyl-[ThiS protein] + S-sulfanylcysteine-[IscS protein] + NADPH <=> AMP + HS-[IscS protein] + NADP+ + Thiocarboxy-[ThiS protein] in the cytosol. tRNA uracil 4-sulfurtransferase, encoded by 1328332.3.508_21.peg.
- 1-deoxy-D-xylulose 5-phosphate + Iminoglycine + Thiocarboxy-[ThiS protein] <=> 2-[(2R,5Z)-2-Carboxy-4-methylthiazol-5(2H)-ylidene]ethyl phosphate + 2 H2O + H+ + [ThiS protein] in the cytosol. Thiazole synthase, encoded by 1328332.3.269.peg.
- ATP + L-cysteine + 1-deoxy-D-xylulose 5-phosphate + L-tyrosine => 4-Hydroxy-benzyl alcohol + 4-Methyl-5-(2-phosphoethyl)-thiazole + L-alanine + AMP + CO2 + H2O + H+ + Diphosphate in the cytosol. thiazole phosphate synthesis, encoded by L096_RS0101290 and (L096_RS0101295 or WP_023203715.1) and L096_RS0101300 and unknown genes.